One subsystem of AGORA2 Acinetobacter baumannii AB TG19617, a genome-scale metabolic model of Acinetobacter baumannii AB TG19617, version 2.01: 182 reactions and 25 genes (part 2 of 2).

96. isotetradecanoyl-phosphatidate cytidylyltransferase, EC 2.7.7.41
   CTP + H+ + 1,2-diisotetradecanoyl-sn-glycerol 3-phosphate (12-methyl-tridecanoyl, iso-C14) -> CDP-1,2-diisotetradecanoylglycerol (12-methyl-tridecanoyl, iso-C14) + Diphosphate  (cytosol)
   Genes: B770_RS0102590
   MetaNetX MNXR80503

97. isotetradecanoyl-CDPdiacylglycerolsn-glycerol-3-phosphate 3-phosphatidyltransferase, EC 2.7.8.5
   CDP-1,2-diisotetradecanoylglycerol (12-methyl-tridecanoyl, iso-C14) + Glycerol 3-phosphate -> CMP + H+ + Phosphatidylglycerophosphate (12-methyltridecanoyl, iso-C14)  (cytosol)
   Genes: B770_RS0109980
   MetaNetX MNXR28718

98. isotetradecanoyl-Phosphatidylglycerophosphate phosphohydrolase, EC 3.1.3.27
   H2O + Phosphatidylglycerophosphate (12-methyltridecanoyl, iso-C14) -> Phosphatidylglycerol (12-methyltridecanoyl, iso-C14) + phosphate  (cytosol)
   Genes: B770_RS0107815
   MetaNetX MNXR28724

99. isotetradecanoyl-CDPdiacylglycerol-serine O-phosphatidyltransferase, EC 2.7.8.8
   CDP-1,2-diisotetradecanoylglycerol (12-methyl-tridecanoyl, iso-C14) + L-serine -> CMP + H+ + Phosphatidylserine (12-methyl-tridecanoyl, iso-C14)  (cytosol)
   Genes: B770_RS0109750
   MetaNetX MNXR28685

100. isotetradecanoyl-phosphatidylserine decarboxylase, EC 4.1.1.65
   H+ + Phosphatidylserine (12-methyl-tridecanoyl, iso-C14) -> CO2 + Phosphatidylethanolamine (12-methyl-tridecanoyl, iso-C14)  (cytosol)
   Genes: B770_RS0107875
   MetaNetX MNXR28691

101. isopentadecanoyl-glycerol-3-phosphate O-acyltransferase, EC 2.3.1.15
   Glycerol 3-phosphate + H+ + fa3coa,Iso-C15:0 CoA Isopentadecanoyl-CoA -> 1-isopentadecanoyl-sn-glycerol 3-phosphate (13-methyl-tetradecanoyl, iso-C15) + CoA  (cytosol)
   Genes: B770_RS0109365
   MetaNetX MNXR28665

102. isopentadecanoyl-1-acylglycerol-3-phosphate O-acyltransferase, EC 2.3.1.51
   1-isopentadecanoyl-sn-glycerol 3-phosphate (13-methyl-tetradecanoyl, iso-C15) + fa3coa,Iso-C15:0 CoA Isopentadecanoyl-CoA -> CoA + H+ + 1,2-diisopentadecanoyl-sn-glycerol 3-phosphate (13-methyl-tetradecanoyl, iso-C15)  (cytosol)
   Genes: B770_RS0111705 or B770_RS0116630
   MetaNetX MNXR28674

103. isopentadecanoyl-phosphatidate cytidylyltransferase, EC 2.7.7.41
   CTP + H+ + 1,2-diisopentadecanoyl-sn-glycerol 3-phosphate (13-methyl-tetradecanoyl, iso-C15) -> CDP-1,2-diisopentadecanoylglycerol (13-methyl-tetradecanoyl, iso-C15) + Diphosphate  (cytosol)
   Genes: B770_RS0102590
   MetaNetX MNXR80504

104. isopentadecanoyl-CDPdiacylglycerolsn-glycerol-3-phosphate 3-phosphatidyltransferase, EC 2.7.8.5
   CDP-1,2-diisopentadecanoylglycerol (13-methyl-tetradecanoyl, iso-C15) + Glycerol 3-phosphate -> CMP + H+ + Phosphatidylglycerophosphate (13-methyltetradecanoyl, iso-C15)  (cytosol)
   Genes: B770_RS0109980
   MetaNetX MNXR28719

105. isopentadecanoyl-Phosphatidylglycerophosphate phosphohydrolase, EC 3.1.3.27
   H2O + Phosphatidylglycerophosphate (13-methyltetradecanoyl, iso-C15) -> Phosphatidylglycerol (13-methyltetradecanoyl, iso-C15) + phosphate  (cytosol)
   Genes: B770_RS0107815
   MetaNetX MNXR28725

106. isopentadecanoyl-CDPdiacylglycerol-serine O-phosphatidyltransferase, EC 2.7.8.8
   CDP-1,2-diisopentadecanoylglycerol (13-methyl-tetradecanoyl, iso-C15) + L-serine -> CMP + H+ + Phosphatidylserine (13-methyl-tetradecanoyl, iso-C15)  (cytosol)
   Genes: B770_RS0109750
   MetaNetX MNXR28686

107. isopentadecanoyl-phosphatidylserine decarboxylase, EC 4.1.1.65
   H+ + Phosphatidylserine (13-methyl-tetradecanoyl, iso-C15) -> CO2 + Phosphatidylethanolamine (13-methyl-tetradecanoyl, iso-C15)  (cytosol)
   Genes: B770_RS0107875
   MetaNetX MNXR28692

108. isohexadecanoyl-glycerol-3-phosphate O-acyltransferase, EC 2.3.1.15
   Glycerol 3-phosphate + H+ + fa6coa,Iso-C16:0 CoA Isohexadecanoyl-CoA -> 1-isohexadecanoyl-sn-glycerol 3-phosphate (14-methyl-pentadecanoyl, iso-C16) + CoA  (cytosol)
   Genes: B770_RS0109365
   MetaNetX MNXR28667

109. isohexadecanoyl-1-acylglycerol-3-phosphate O-acyltransferase, EC 2.3.1.51
   1-isohexadecanoyl-sn-glycerol 3-phosphate (14-methyl-pentadecanoyl, iso-C16) + fa6coa,Iso-C16:0 CoA Isohexadecanoyl-CoA -> CoA + H+ + 1,2-diisohexadecanoyl-sn-glycerol 3-phosphate (14-methyl-pentadecanoyl, iso-C16)  (cytosol)
   Genes: B770_RS0116630 or B770_RS0111705
   MetaNetX MNXR28676

110. isohexadecanoyl-phosphatidate cytidylyltransferase, EC 2.7.7.41
   CTP + H+ + 1,2-diisohexadecanoyl-sn-glycerol 3-phosphate (14-methyl-pentadecanoyl, iso-C16) -> CDP-1,2-diisohexadecanoylglycerol (14-methyl-pentadecanoyl, iso-C16) + Diphosphate  (cytosol)
   Genes: B770_RS0102590
   MetaNetX MNXR80506

111. isohexadecanoyl-CDPdiacylglycerolsn-glycerol-3-phosphate 3-phosphatidyltransferase, EC 2.7.8.5
   CDP-1,2-diisohexadecanoylglycerol (14-methyl-pentadecanoyl, iso-C16) + Glycerol 3-phosphate -> CMP + H+ + Phosphatidylglycerophosphate (14-methylpentadecanoyl, iso-C16)  (cytosol)
   Genes: B770_RS0109980
   MetaNetX MNXR28721

112. isohexadecanoyl-Phosphatidylglycerophosphate phosphohydrolase, EC 3.1.3.27
   H2O + Phosphatidylglycerophosphate (14-methylpentadecanoyl, iso-C16) -> Phosphatidylglycerol (14-methylpentadecanoyl, iso-C16) + phosphate  (cytosol)
   Genes: B770_RS0107815
   MetaNetX MNXR28727

113. isohexadecanoyl-CDPdiacylglycerol-serine O-phosphatidyltransferase, EC 2.7.8.8
   CDP-1,2-diisohexadecanoylglycerol (14-methyl-pentadecanoyl, iso-C16) + L-serine -> CMP + H+ + Phosphatidylserine (14-methyl-pentadecanoyl, iso-C16)  (cytosol)
   Genes: B770_RS0109750
   MetaNetX MNXR28688

114. isohexadecanoyl-phosphatidylserine decarboxylase, EC 4.1.1.65
   H+ + Phosphatidylserine (14-methyl-pentadecanoyl, iso-C16) -> CO2 + Phosphatidylethanolamine (14-methyl-pentadecanoyl, iso-C16)  (cytosol)
   Genes: B770_RS0107875
   MetaNetX MNXR28694

115. isoheptadecanoyl-glycerol-3-phosphate O-acyltransferase, EC 2.3.1.15
   Glycerol 3-phosphate + fa11coa, Iso-C17:0 CoA Isoheptadecanoyl-CoA -> 1-isoheptadecanoyl-sn-glycerol 3-phosphate (15-methyl-hexadecanoyl, iso-C17) + CoA  (cytosol)
   Genes: B770_RS0109365
   MetaNetX MNXR28662

116. isoheptadecanoyl-1-acylglycerol-3-phosphate O-acyltransferase, EC 2.3.1.51
   1-isoheptadecanoyl-sn-glycerol 3-phosphate (15-methyl-hexadecanoyl, iso-C17) + fa11coa, Iso-C17:0 CoA Isoheptadecanoyl-CoA -> CoA + 1,2-diisoheptadecanoyl-sn-glycerol 3-phosphate (15-methyl-hexadecanoyl, iso-C17)  (cytosol)
   Genes: B770_RS0111705 or B770_RS0116630
   MetaNetX MNXR28672

117. isoheptadecanoyl-phosphatidate cytidylyltransferase, EC 2.7.7.41
   CTP + H+ + 1,2-diisoheptadecanoyl-sn-glycerol 3-phosphate (15-methyl-hexadecanoyl, iso-C17) -> CDP-1,2-diisoheptadecanoylglycerol (15-methyl-hexadecanoyl, iso-C17) + Diphosphate  (cytosol)
   Genes: B770_RS0102590
   MetaNetX MNXR80501

118. isoheptadecanoyl-CDPdiacylglycerolsn-glycerol-3-phosphate 3-phosphatidyltransferase, EC 2.7.8.5
   CDP-1,2-diisoheptadecanoylglycerol (15-methyl-hexadecanoyl, iso-C17) + Glycerol 3-phosphate -> CMP + H+ + Phosphatidylglycerophosphate (15-methyl-hexadecanoyl, iso-C17)  (cytosol)
   Genes: B770_RS0109980
   MetaNetX MNXR28716

119. isoheptadecanoyl-Phosphatidylglycerophosphate phosphohydrolase, EC 3.1.3.27
   H2O + Phosphatidylglycerophosphate (15-methyl-hexadecanoyl, iso-C17) -> Phosphatidylglycerol (15-methyl-hexadecanoyl, iso-C17) + phosphate  (cytosol)
   Genes: B770_RS0107815
   MetaNetX MNXR28722

120. isoheptadecanoyl-CDPdiacylglycerol-serine O-phosphatidyltransferase, EC 2.7.8.8
   CDP-1,2-diisoheptadecanoylglycerol (15-methyl-hexadecanoyl, iso-C17) + L-serine -> CMP + H+ + Phosphatidylserine (15-methyl-hexadecanoyl, iso-C17)  (cytosol)
   Genes: B770_RS0109750
   MetaNetX MNXR28683

121. isoheptadecanoyl-phosphatidylserine decarboxylase, EC 4.1.1.65
   H+ + Phosphatidylserine (15-methyl-hexadecanoyl, iso-C17) -> CO2 + Phosphatidylethanolamine (15-methyl-hexadecanoyl, iso-C17)  (cytosol)
   Genes: B770_RS0107875
   MetaNetX MNXR28689

122. Glycerol-3-Phosphate Dehydrogenase (NAD), EC 1.1.1.94
   Glycerol 3-phosphate + NAD+ <-> Dihydroxyacetone phosphate + H+ + NADH  (cytosol)
   Genes: B770_RS0104495
   MetaNetX MNXR2438

123. Alkaline Phosphatase, EC 3.1.3.1
   Dihydroxyacetone phosphate + H2O -> glycerone + phosphate  (cytosol)
   Genes: B770_RS0105090 or B770_RS0110795
   MetaNetX MNXR662

124. glycerol-3-phosphate dehydrogenase (NADP), EC 1.1.1.94
   Glycerol 3-phosphate + NADP+ -> Dihydroxyacetone phosphate + H+ + NADPH  (cytosol)
   Genes: B770_RS0104495
   Rhea 11099; KEGG R00844; MetaNetX MNXR99877

125. glycerol-3-phosphate dehydrogenase (ubiquinone-8), EC 1.1.99.5
   Glycerol 3-phosphate + Ubiquinone-8 -> Dihydroxyacetone phosphate + Ubiquinol-8  (cytosol)
   Genes: B770_RS0115395
   MetaNetX MNXR69074

126. glycerol-3-phosphate dehydrogenase (menaquinone-8), EC 1.1.99.5
   Glycerol 3-phosphate + Menaquinone 8 -> Dihydroxyacetone phosphate + Menaquinol 8  (cytosol)
   Genes: B770_RS0115395
   MetaNetX MNXR26706

127. glycerol-3-phosphate dehydrogenase (demethylmenaquinone-8), EC 1.1.99.5
   2-Demethylmenaquinone 8 + Glycerol 3-phosphate -> 2-Demethylmenaquinol 8 + Dihydroxyacetone phosphate  (cytosol)
   Genes: B770_RS0115395
   MetaNetX MNXR69075

128. glycerol 3 phosphate dehydrogenase FAD irreversible
   FAD + Glycerol 3-phosphate -> Dihydroxyacetone phosphate + FADH2  (cytosol)
   Genes: B770_RS0115395

129. Phosphatidylserine syntase (n-C14:0), EC 2.7.8.8
   CDP-1,2-ditetradecanoylglycerol + L-serine -> CMP + H+ + phosphatidylserine (ditetradecanoyl, n-C14:0)  (cytosol)
   Genes: B770_RS0109750
   MetaNetX MNXR69813

130. Phosphatidylserine decarboxylase (n-C14:0), EC 4.1.1.65
   H+ + phosphatidylserine (ditetradecanoyl, n-C14:0) -> CO2 + phosphatidylethanolamine (ditetradecanoyl, n-C14:0)  (cytosol)
   Genes: B770_RS0107875
   MetaNetX MNXR69802

131. 6-carboxyhexanoate-CoA ligase, EC 6.2.1.14
   ATP + CoA + Pimelate -> AMP + Pimeloyl-CoA + Diphosphate  (cytosol)
   MetaNetX MNXR1141

132. diacylglycerol kinase (n-C12:0), EC 2.7.1.107
   1,2-Diacyl-sn-glycerol (didodecanoyl, n-C12:0) + ATP -> ADP + H+ + 1,2-didodecanoyl-sn-glycerol 3-phosphate  (cytosol)
   Genes: B770_RS0115430
   MetaNetX MNXR94179

133. diacylglycerol kinase (n-C14:0), EC 2.7.1.107
   1,2-Diacyl-sn-glycerol (ditetradecanoyl, n-C14:0) + ATP -> ADP + H+ + 1,2-ditetradecanoyl-sn-glycerol 3-phosphate  (cytosol)
   Genes: B770_RS0115430
   MetaNetX MNXR94180

134. diacylglycerol kinase (n-C14:1), EC 2.7.1.107
   1,2-Diacyl-sn-glycerol (ditetradec-7-enoyl, n-C14:1) + ATP -> ADP + H+ + 1,2-ditetradec-7-enoyl-sn-glycerol 3-phosphate  (cytosol)
   Genes: B770_RS0115430
   MetaNetX MNXR94181

135. diacylglycerol kinase (n-C16:0), EC 2.7.1.107
   1,2-Diacyl-sn-glycerol (dihexadecanoyl, n-C16:0) + ATP -> ADP + H+ + 1,2-dihexadecanoyl-sn-glycerol 3-phosphate  (cytosol)
   Genes: B770_RS0115430
   MetaNetX MNXR82117

136. diacylglycerol kinase (n-C16:1), EC 2.7.1.107
   1,2-Diacyl-sn-glycerol (dihexadec-9-enoyl, n-C16:1) + ATP -> ADP + H+ + 1,2-dihexadec-9-enoyl-sn-glycerol 3-phosphate  (cytosol)
   Genes: B770_RS0115430
   MetaNetX MNXR94182

137. diacylglycerol kinase (n-C18:0), EC 2.7.1.107
   1,2-Diacyl-sn-glycerol (dioctadecanoyl, n-C18:0) + ATP -> ADP + H+ + 1,2-dioctadecanoyl-sn-glycerol 3-phosphate  (cytosol)
   Genes: B770_RS0115430
   MetaNetX MNXR94183

138. diacylglycerol kinase (n-C18:1), EC 2.7.1.107
   1,2-Diacyl-sn-glycerol (dioctadec-11-enoyl, n-C18:1) + ATP -> ADP + H+ + 1,2-dioctadec-11-enoyl-sn-glycerol 3-phosphate  (cytosol)
   Genes: B770_RS0115430
   MetaNetX MNXR94184

139. Glycerophosphodiester Phosphodiesterase (Glycerophosphocholine), EC 3.1.4.2, 3.1.4.46
   sn-Glycero-3-phosphocholine + H2O -> Choline + Glycerol 3-phosphate + H+  (cytosol)
   Genes: B770_RS0115440 or B770_RS0105160 or B770_RS0117255
   Rhea 16064; KEGG R01030; MetaNetX MNXR100410

140. anteisoheptadecanoyl-Diacylglycerol kinase, EC 2.7.1.107
   1,2-Dianteisoheptadecanoyl-sn-glycerol + ATP -> ADP + H+ + 1,2-dianteisoheptadecanoyl-sn-glycerol 3-phosphate (14-methyl-hexadecanoyl, anteiso-C17)  (cytosol)
   Genes: B770_RS0115430
   MetaNetX MNXR28711

141. anteisopentadecanoyl-Diacylglycerol kinase, EC 2.7.1.107
   1,2-Dianteisopentadecanoyl-sn-glycerol + ATP -> ADP + H+ + 1,2-dianteisopentadecanoyl-sn-glycerol 3-phosphate (12-methyl-tetradecanoyl, anteiso-C15)  (cytosol)
   Genes: B770_RS0115430
   MetaNetX MNXR28714

142. isoheptadecanoyl-Diacylglycerol kinase, EC 2.7.1.107
   1,2-Diisoheptadecanoyl-sn-glycerol + ATP -> ADP + H+ + 1,2-diisoheptadecanoyl-sn-glycerol 3-phosphate (15-methyl-hexadecanoyl, iso-C17)  (cytosol)
   Genes: B770_RS0115430
   MetaNetX MNXR28710

143. isohexadecanoyl-Diacylglycerol kinase, EC 2.7.1.107
   1,2-Diisohexadecanoyl-sn-glycerol + ATP -> ADP + H+ + 1,2-diisohexadecanoyl-sn-glycerol 3-phosphate (14-methyl-pentadecanoyl, iso-C16)  (cytosol)
   Genes: B770_RS0115430
   MetaNetX MNXR28715

144. isopentadecanoyl-Diacylglycerol kinase, EC 2.7.1.107
   1,2-Diisopentadecanoyl-sn-glycerol + ATP -> ADP + H+ + 1,2-diisopentadecanoyl-sn-glycerol 3-phosphate (13-methyl-tetradecanoyl, iso-C15)  (cytosol)
   Genes: B770_RS0115430
   MetaNetX MNXR28713

145. isotetradecanoyl-Diacylglycerol kinase, EC 2.7.1.107
   1,2-Diisotetradecanoyl-sn-glycerol + ATP -> ADP + H+ + 1,2-diisotetradecanoyl-sn-glycerol 3-phosphate (12-methyl-tridecanoyl, iso-C14)  (cytosol)
   Genes: B770_RS0115430
   MetaNetX MNXR28712

146. Lysophospholipase L1 (2-acylglycerophosphoethanolamine, n-C12:0), EC 3.1.1.5
   1-Acyl-sn-glycero-3-phosphoethanolamine (n-C12:0) + H2O -> laurate + sn-Glycero-3-phosphoethanolamine + H+  (cytosol)
   Genes: B770_RS0103325 or B770_RS0103615 or B770_RS0114765 or B770_RS0104745
   MetaNetX MNXR94194

147. Glycerophosphodiester phosphodiesterase (Glycerophosphoethanolamine), EC 3.1.4.46
   sn-Glycero-3-phosphoethanolamine + H2O -> Ethanolamine + Glycerol 3-phosphate + H+  (cytosol)
   Genes: B770_RS0117255 or B770_RS0115440 or B770_RS0105160
   MetaNetX MNXR2803

148. Lysophospholipase L1 (2-acylglycerophosphoethanolamine, n-C14:0), EC 3.1.1.5
   1-Acyl-sn-glycero-3-phosphoethanolamine (n-C14:0) + H2O -> sn-Glycero-3-phosphoethanolamine + H+ + tetradecanoate (n-C14:0)  (cytosol)
   Genes: B770_RS0103325 or B770_RS0103615 or B770_RS0114765 or B770_RS0104745
   MetaNetX MNXR3277

149. Lysophospholipase L1 (2-acylglycerophosphoethanolamine, n-C14:1), EC 3.1.1.5
   1-Acyl-sn-glycero-3-phosphoethanolamine (n-C14:1) + H2O -> sn-Glycero-3-phosphoethanolamine + H+ + tetradecenoate (n-C14:1)  (cytosol)
   Genes: B770_RS0103325 or B770_RS0103615 or B770_RS0104745 or B770_RS0114765
   MetaNetX MNXR94195

150. Lysophospholipase L1 (2-acylglycerophosphoethanolamine, n-C16:0), EC 3.1.1.5
   1-Acyl-sn-glycero-3-phosphoethanolamine (n-C16:0) + H2O -> sn-Glycero-3-phosphoethanolamine + H+ + Hexadecanoate (n-C16:0)  (cytosol)
   Genes: B770_RS0104745 or B770_RS0114765 or B770_RS0103325 or B770_RS0103615
   MetaNetX MNXR3279

151. Lysophospholipase L1 (2-acylglycerophosphoethanolamine, n-C16:1), EC 3.1.1.5
   1-Acyl-sn-glycero-3-phosphoethanolamine (n-C16:1) + H2O -> sn-Glycero-3-phosphoethanolamine + H+ + Hexadecenoate (n-C16:1)  (cytosol)
   Genes: B770_RS0104745 or B770_RS0114765 or B770_RS0103615 or B770_RS0103325
   MetaNetX MNXR94196

152. Lysophospholipase L1 (2-acylglycerophosphoethanolamine, n-C18:0), EC 3.1.1.5
   1-Acyl-sn-glycero-3-phosphoethanolamine (n-C18:0) + H2O -> sn-Glycero-3-phosphoethanolamine + H+ + octadecanoate (n-C18:0)  (cytosol)
   Genes: B770_RS0103615 or B770_RS0103325 or B770_RS0114765 or B770_RS0104745
   MetaNetX MNXR80382

153. Lysophospholipase L1 (2-acylglycerophosphoethanolamine, n-C18:1), EC 3.1.1.5
   1-Acyl-sn-glycero-3-phosphoethanolamine (n-C18:1) + H2O -> sn-Glycero-3-phosphoethanolamine + H+ + octadecenoate (n-C18:1)  (cytosol)
   Genes: B770_RS0104745 or B770_RS0114765 or B770_RS0103325 or B770_RS0103615
   MetaNetX MNXR80383

154. Lysophospholipase L1 (2-acylglycerophosphoglycerol, n-C12:0), EC 3.1.1.5
   1-Acyl-sn-glycero-3-phosphoglycerol (n-C12:0) + H2O -> laurate + Glycerophosphoglycerol + H+  (cytosol)
   Genes: B770_RS0104745 or B770_RS0114765 or B770_RS0103615 or B770_RS0103325
   MetaNetX MNXR94197

155. Glycerophosphodiester phosphodiesterase (Glycerophosphoglycerol), EC 3.1.4.46
   Glycerophosphoglycerol + H2O -> Glycerol 3-phosphate + Glycerol + H+  (cytosol)
   Genes: B770_RS0105160 or B770_RS0115440 or B770_RS0117255
   MetaNetX MNXR69183

156. Lysophospholipase L1 (2-acylglycerophosphoglycerol, n-C14:0), EC 3.1.1.5
   1-Acyl-sn-glycero-3-phosphoglycerol (n-C14:0) + H2O -> Glycerophosphoglycerol + H+ + tetradecanoate (n-C14:0)  (cytosol)
   Genes: B770_RS0103325 or B770_RS0103615 or B770_RS0114765 or B770_RS0104745
   MetaNetX MNXR94198

157. Lysophospholipase L1 (2-acylglycerophosphoglycerol, n-C14:1), EC 3.1.1.5
   1-Acyl-sn-glycero-3-phosphoglycerol (n-C14:1) + H2O -> Glycerophosphoglycerol + H+ + tetradecenoate (n-C14:1)  (cytosol)
   Genes: B770_RS0103325 or B770_RS0103615 or B770_RS0104745 or B770_RS0114765
   MetaNetX MNXR94199

158. Lysophospholipase L1 (2-acylglycerophosphoglycerol, n-C16:0), EC 3.1.1.5
   1-Acyl-sn-glycero-3-phosphoglycerol (n-C16:0) + H2O -> Glycerophosphoglycerol + H+ + Hexadecanoate (n-C16:0)  (cytosol)
   Genes: B770_RS0103615 or B770_RS0103325 or B770_RS0114765 or B770_RS0104745
   MetaNetX MNXR94200

159. Lysophospholipase L1 (2-acylglycerophosphoglycerol, n-C16:1), EC 3.1.1.5
   1-Acyl-sn-glycero-3-phosphoglycerol (n-C16:1) + H2O -> Glycerophosphoglycerol + H+ + Hexadecenoate (n-C16:1)  (cytosol)
   Genes: B770_RS0114765 or B770_RS0104745 or B770_RS0103615 or B770_RS0103325
   MetaNetX MNXR94201

160. Lysophospholipase L1 (2-acylglycerophosphoglycerol, n-C18:0), EC 3.1.1.5
   1-Acyl-sn-glycero-3-phosphoglycerol (n-C18:0) + H2O -> Glycerophosphoglycerol + H+ + octadecanoate (n-C18:0)  (cytosol)
   Genes: B770_RS0114765 or B770_RS0104745 or B770_RS0103325 or B770_RS0103615
   MetaNetX MNXR94202

161. Lysophospholipase L1 (2-acylglycerophosphoglycerol, n-C18:1), EC 3.1.1.5
   1-Acyl-sn-glycero-3-phosphoglycerol (n-C18:1) + H2O -> Glycerophosphoglycerol + H+ + octadecenoate (n-C18:1)  (cytosol)
   Genes: B770_RS0103615 or B770_RS0103325 or B770_RS0104745 or B770_RS0114765
   MetaNetX MNXR69346

162. Lysophospholipase L2 (2-acylglycerophosphotidate, n-C12:0), EC 3.1.1.5
   2-dodecanoyl-sn-glycerol 3-phosphate + H2O -> laurate + Glycerol 3-phosphate + 2 H+  (cytosol)
   Genes: B770_RS0103325 or B770_RS0103615 or B770_RS0114765 or B770_RS0104745
   MetaNetX MNXR69347

163. Lysophospholipase L2 (2-acylglycerophosphotidate, n-C14:0), EC 3.1.1.5
   2-tetradecanoyl-sn-glycerol 3-phosphate + H2O -> Glycerol 3-phosphate + 2 H+ + tetradecanoate (n-C14:0)  (cytosol)
   Genes: B770_RS0104745 or B770_RS0114765 or B770_RS0103615 or B770_RS0103325
   MetaNetX MNXR69348

164. Lysophospholipase L2 (2-acylglycerophosphotidate, n-C14:1), EC 3.1.1.5
   2-tetradec-7-enoyl-sn-glycerol 3-phosphate + H2O -> Glycerol 3-phosphate + 2 H+ + tetradecenoate (n-C14:1)  (cytosol)
   Genes: B770_RS0114765 or B770_RS0104745 or B770_RS0103615 or B770_RS0103325
   MetaNetX MNXR69349

165. Lysophospholipase L2 (2-acylglycerophosphotidate, n-C16:0), EC 3.1.1.5
   2-hexadecanoyl-sn-glycerol 3-phosphate + H2O -> Glycerol 3-phosphate + 2 H+ + Hexadecanoate (n-C16:0)  (cytosol)
   Genes: B770_RS0104745 or B770_RS0114765 or B770_RS0103325 or B770_RS0103615
   MetaNetX MNXR83224

166. Lysophospholipase L2 (2-acylglycerophosphotidate, n-C16:1), EC 3.1.1.5
   2-hexadec-9-enoyl-sn-glycerol 3-phosphate + H2O -> Glycerol 3-phosphate + 2 H+ + Hexadecenoate (n-C16:1)  (cytosol)
   Genes: B770_RS0104745 or B770_RS0114765 or B770_RS0103615 or B770_RS0103325
   MetaNetX MNXR80385

167. Lysophospholipase L2 (2-acylglycerophosphotidate, n-C18:0), EC 3.1.1.5
   2-octadecanoyl-sn-glycerol 3-phosphate + H2O -> Glycerol 3-phosphate + 2 H+ + octadecanoate (n-C18:0)  (cytosol)
   Genes: B770_RS0104745 or B770_RS0114765 or B770_RS0103615 or B770_RS0103325
   MetaNetX MNXR83225

168. Lysophospholipase L2 (2-acylglycerophosphotidate, n-C18:1), EC 3.1.1.5
   2-octadec-11-enoyl-sn-glycerol 3-phosphate + H2O -> Glycerol 3-phosphate + 2 H+ + octadecenoate (n-C18:1)  (cytosol)
   Genes: B770_RS0104745 or B770_RS0114765 or B770_RS0103615 or B770_RS0103325
   MetaNetX MNXR69352

169. Lysophospholipase L2 (2-acylglycerophosphoethanolamine, n-C12:0), EC 3.1.1.5
   2-Acyl-sn-glycero-3-phosphoethanolamine (n-C12:0) + H2O -> laurate + sn-Glycero-3-phosphoethanolamine + H+  (cytosol)
   Genes: B770_RS0104745 or B770_RS0114765 or B770_RS0103615 or B770_RS0103325
   MetaNetX MNXR94217

170. Lysophospholipase L2 (2-acylglycerophosphoethanolamine, n-C14:0), EC 3.1.1.5
   2-Acyl-sn-glycero-3-phosphoethanolamine (n-C14:0) + H2O -> sn-Glycero-3-phosphoethanolamine + H+ + tetradecanoate (n-C14:0)  (cytosol)
   Genes: B770_RS0103325 or B770_RS0103615 or B770_RS0104745 or B770_RS0114765
   MetaNetX MNXR3312

171. Lysophospholipase L2 (2-acylglycerophosphoethanolamine, n-C14:1), EC 3.1.1.5
   2-Acyl-sn-glycero-3-phosphoethanolamine (n-C14:1) + H2O -> sn-Glycero-3-phosphoethanolamine + H+ + tetradecenoate (n-C14:1)  (cytosol)
   Genes: B770_RS0114765 or B770_RS0104745 or B770_RS0103615 or B770_RS0103325
   MetaNetX MNXR94218

172. Lysophospholipase L2 (2-acylglycerophosphoethanolamine, n-C16:0), EC 3.1.1.5
   2-Acyl-sn-glycero-3-phosphoethanolamine (n-C16:0) + H2O -> sn-Glycero-3-phosphoethanolamine + H+ + Hexadecanoate (n-C16:0)  (cytosol)
   Genes: B770_RS0103615 or B770_RS0103325 or B770_RS0114765 or B770_RS0104745
   MetaNetX MNXR69370

173. Lysophospholipase L2 (2-acylglycerophosphoethanolamine, n-C16:1), EC 3.1.1.5
   2-Acyl-sn-glycero-3-phosphoethanolamine (n-C16:1) + H2O -> sn-Glycero-3-phosphoethanolamine + H+ + Hexadecenoate (n-C16:1)  (cytosol)
   Genes: B770_RS0114765 or B770_RS0104745 or B770_RS0103615 or B770_RS0103325
   MetaNetX MNXR94219

174. Lysophospholipase L2 (2-acylglycerophosphoethanolamine, n-C18:0), EC 3.1.1.5
   2-Acyl-sn-glycero-3-phosphoethanolamine (n-C18:0) + H2O -> sn-Glycero-3-phosphoethanolamine + H+ + octadecanoate (n-C18:0)  (cytosol)
   Genes: B770_RS0114765 or B770_RS0104745 or B770_RS0103615 or B770_RS0103325
   MetaNetX MNXR69371

175. Lysophospholipase L2 (2-acylglycerophosphoethanolamine, n-C18:1), EC 3.1.1.5
   2-Acyl-sn-glycero-3-phosphoethanolamine (n-C18:1) + H2O -> sn-Glycero-3-phosphoethanolamine + H+ + octadecenoate (n-C18:1)  (cytosol)
   Genes: B770_RS0114765 or B770_RS0104745 or B770_RS0103615 or B770_RS0103325
   MetaNetX MNXR94220

176. Lysophospholipase L2 (2-acylglycerophosphoglycerol, n-C12:0), EC 3.1.1.5
   2-Acyl-sn-glycero-3-phosphoglycerol (n-C12:0) + H2O -> laurate + Glycerophosphoglycerol + H+  (cytosol)
   Genes: B770_RS0103615 or B770_RS0103325 or B770_RS0114765 or B770_RS0104745
   MetaNetX MNXR94221

177. Lysophospholipase L2 (2-acylglycerophosphoglycerol, n-C14:0), EC 3.1.1.5
   2-Acyl-sn-glycero-3-phosphoglycerol (n-C14:0) + H2O -> Glycerophosphoglycerol + H+ + tetradecanoate (n-C14:0)  (cytosol)
   Genes: B770_RS0104745 or B770_RS0114765 or B770_RS0103325 or B770_RS0103615
   MetaNetX MNXR94222

178. Lysophospholipase L2 (2-acylglycerophosphoglycerol, n-C14:1), EC 3.1.1.5
   2-Acyl-sn-glycero-3-phosphoglycerol (n-C14:1) + H2O -> Glycerophosphoglycerol + H+ + tetradecenoate (n-C14:1)  (cytosol)
   Genes: B770_RS0103615 or B770_RS0103325 or B770_RS0114765 or B770_RS0104745
   MetaNetX MNXR94223

179. Lysophospholipase L2 (2-acylglycerophosphoglycerol, n-C16:0), EC 3.1.1.5
   2-Acyl-sn-glycero-3-phosphoglycerol (n-C16:0) + H2O -> Glycerophosphoglycerol + H+ + Hexadecanoate (n-C16:0)  (cytosol)
   Genes: B770_RS0104745 or B770_RS0114765 or B770_RS0103325 or B770_RS0103615
   MetaNetX MNXR94224

180. Lysophospholipase L2 (2-acylglycerophosphoglycerol, n-C16:1), EC 3.1.1.5
   2-Acyl-sn-glycero-3-phosphoglycerol (n-C16:1) + H2O -> Glycerophosphoglycerol + H+ + Hexadecenoate (n-C16:1)  (cytosol)
   Genes: B770_RS0104745 or B770_RS0114765 or B770_RS0103325 or B770_RS0103615
   MetaNetX MNXR94225

181. Lysophospholipase L2 (2-acylglycerophosphoglycerol, n-C18:0), EC 3.1.1.5
   2-Acyl-sn-glycero-3-phosphoglycerol (n-C18:0) + H2O -> Glycerophosphoglycerol + H+ + octadecanoate (n-C18:0)  (cytosol)
   Genes: B770_RS0104745 or B770_RS0114765 or B770_RS0103325 or B770_RS0103615
   MetaNetX MNXR94226

182. Lysophospholipase L2 (2-acylglycerophosphoglycerol, n-C18:1), EC 3.1.1.5
   2-Acyl-sn-glycero-3-phosphoglycerol (n-C18:1) + H2O -> Glycerophosphoglycerol + H+ + octadecenoate (n-C18:1)  (cytosol)
   Genes: B770_RS0104745 or B770_RS0114765 or B770_RS0103325 or B770_RS0103615
   MetaNetX MNXR94227

Subsystem: Glycerophospholipid metabolism